Metabolic pathways - Mycobacterium avium 104 (part 8 of 9)
KEGG pathway mav01100
Organism: Mycobacterium avium 104 (Prokaryotes > Bacteria > Actinomycetota > Mycobacterium)
Derived from the reference map by orthology, which does not show that the pathway is active here.

Further reactions:
Undecaprenyl-diphospho-N-acetylmuramoyl-L-alanyl-D-glutamyl-meso-2,6-diaminopimeloyl-D-alanyl-D-alanine <=> Undecaprenyl-diphospho-N-acetylmuramoyl-(N-acetylglucosamine)-L-alanyl-D-glutamyl-meso-2,6-diaminopimeloyl-D-alanyl-D-alanine. Undecaprenyl-diphospho-N-acetylmuramoyl-L-alanyl-D-glutamyl-meso-2,6-diaminopimeloyl-D-alanyl-D-alanine + UDP-N-acetyl-alpha-D-glucosamine <=> Undecaprenyl-diphospho-N-acetylmuramoyl-(N-acetylglucosamine)-L-alanyl-D-glutamyl-meso-2,6-diaminopimeloyl-D-alanyl-D-alanine + UDP (R05032, EC 2.4.1.227). Catalysed by UDP-N-acetylglucosamine--N-acetylmuramyl-(pentapeptide) pyrophosphoryl-undecaprenol N-acetylglucosamine transferase: murG (MAV_2336).
UDP-glucose <=> D-Glucose 1-phosphate. UDP-glucose + H2O <=> UMP + D-Glucose 1-phosphate (R00287, EC 3.6.1.9). Catalysed by nucleoside triphosphate diphosphatase: MAV_1162.
Sucrose <=> D-Glucose + D-Fructose. Sucrose + H2O <=> D-Fructose + D-Glucose (R00801, EC 3.2.1.20). Catalysed by alpha-glucosidase: MAV_1700.
alpha,alpha-Trehalose <=> D-Glucose. alpha,alpha-Trehalose + H2O <=> 2 D-Glucose (R00010, EC 3.2.1.28). Catalysed by alpha,alpha-trehalase: MAV_1780.
UDP-glucose <=> alpha,alpha'-Trehalose 6-phosphate. UDP-glucose + alpha-D-Glucose 6-phosphate <=> UDP + alpha,alpha'-Trehalose 6-phosphate (R02737, EC 2.4.1.15). Catalysed by trehalose 6-phosphate synthase: otsA (MAV_0666).
alpha,alpha'-Trehalose 6-phosphate <=> alpha,alpha-Trehalose. alpha,alpha'-Trehalose 6-phosphate + H2O <=> alpha,alpha-Trehalose + Orthophosphate (R02778, EC 3.1.3.12). Catalysed by trehalose 6-phosphate phosphatase: MAV_4338.
Cellobiose <=> D-Glucose. Cellobiose + H2O <=> 2 D-Glucose (R00306, EC 3.2.1.21). Catalysed by beta-glucosidase: MAV_4994.
Cellulose <=> Cellodextrin. Cellulose + H2O <=> Cellulose + Cellodextrin (R11307, EC 3.2.1.4). Catalysed by endoglucanase: MAV_0326.
Cellodextrin <=> Cellobiose. Cellodextrin + (n-2) H2O <=> (n-2) D-Glucose + Cellobiose (R02887, EC 3.2.1.21). Catalysed by beta-glucosidase: MAV_4994.
Cellodextrin <=> Cellobiose (R11308, EC 3.2.1.4). Catalysed by endoglucanase: MAV_0326.
beta-D-Glucoside <=> D-Glucose. beta-D-Glucoside + H2O <=> D-Glucose + ROH (R03527, EC 3.2.1.21). Catalysed by beta-glucosidase: MAV_4994.
D-Glucuronolactone <=> D-Glucarate. D-Glucuronolactone + NAD+ + 2 H2O <=> D-Glucarate + NADH + H+ (R02957, EC 1.2.1.3). Catalysed by aldehyde dehydrogenase (NAD+): MAV_0713, MAV_0944, MAV_1275, MAV_1340, MAV_1643, MAV_1825, MAV_1922, MAV_1944, MAV_2564, MAV_2647, MAV_4946, MAV_5095, MAV_5147, MAV_5202.
5-Dehydro-4-deoxy-D-glucarate <=> 2-Hydroxy-3-oxopropanoate. 5-Dehydro-4-deoxy-D-glucarate <=> Pyruvate + 2-Hydroxy-3-oxopropanoate (R02754, EC 4.1.2.20). Catalysed by 2-dehydro-3-deoxyglucarate aldolase: MAV_0490.
O-Succinyl-L-homoserine <=> 2-Oxobutanoate. O-Succinyl-L-homoserine + H2O <=> 2-Oxobutanoate + Succinate + Ammonia (R00999, EC 2.5.1.48). Catalysed by cystathionine gamma-synthase: MAV_1203.
O-Succinyl-L-homoserine <=> L-Homocysteine. O-Succinyl-L-homoserine + Hydrogen sulfide <=> L-Homocysteine + Succinate (R01288, EC 2.5.1.48, 2.5.1.-). Catalysed by cystathionine gamma-synthase: MAV_1203; O-succinylhomoserine sulfhydrylase: metZ (MAV_4773).
Indole-3-acetaldehyde <=> Indole-3-acetate. Indole-3-acetaldehyde + NAD+ + H2O <=> Indole-3-acetate + NADH + H+ (R02678, EC 1.2.1.3). Catalysed by aldehyde dehydrogenase (NAD+): MAV_0713, MAV_0944, MAV_1275, MAV_1340, MAV_1643, MAV_1825, MAV_1922, MAV_1944, MAV_2564, MAV_2647, MAV_4946, MAV_5095, MAV_5147, MAV_5202.
(Indol-3-yl)acetamide <=> Indole-3-acetate. (Indol-3-yl)acetamide + H2O <=> Indole-3-acetate + Ammonia (R03096, EC 3.5.1.4). Catalysed by amidase: MAV_0676, MAV_1414, MAV_2032.
3,4-Dihydroxyphenylacetaldehyde <=> 3,4-Dihydroxyphenylacetate. 3,4-Dihydroxyphenylacetaldehyde + NAD+ + H2O <=> 3,4-Dihydroxyphenylacetate + NADH + H+ (R03300, EC 1.2.1.39). Catalysed by phenylacetaldehyde dehydrogenase: MAV_2101.
3-Hydroxyanthranilate <=> Cinnavalininate. 2 3-Hydroxyanthranilate + 4 Oxygen <=> Cinnavalininate + 2 Superoxide + 2 Hydrogen peroxide + 2 H+ (R02670, EC 1.11.1.21, 1.11.1.6). Catalysed by catalase: MAV_3520, katE (MAV_4069), katA (MAV_4926), katA (MAV_4927); catalase-peroxidase: katG.
Nicotinate D-ribonucleotide <=> Nicotinate. Nicotinate D-ribonucleotide + Diphosphate + ADP + Orthophosphate <=> Nicotinate + 5-Phospho-alpha-D-ribose 1-diphosphate + ATP + H2O + H+ (R01724, EC 6.3.4.21). Catalysed by nicotinate phosphoribosyltransferase: pncB (MAV_1550).
Nicotinate <=> Nicotinamide. Nicotinamide + H2O <=> Nicotinate + Ammonia (R01268, EC 3.5.1.19). Catalysed by nicotinamidase/pyrazinamidase: MAV_2472.
Nicotinate D-ribonucleotide <=> Deamino-NAD+. Deamino-NAD+ + H2O <=> AMP + Nicotinate D-ribonucleotide (R03004, EC 3.6.1.22, 3.6.1.9). Catalysed by NAD+ diphosphatase: MAV_4145; nucleoside triphosphate diphosphatase: MAV_1162.
Nicotinate D-ribonucleoside <=> Nicotinate. Nicotinate D-ribonucleoside + Orthophosphate <=> Nicotinate + alpha-D-Ribose 1-phosphate + H+ (R02295, EC 2.4.2.1). Catalysed by purine-nucleoside phosphorylase: MAV_4284.
NAD+ <=> NADP+. ATP + NAD+ <=> ADP + NADP+ (R00104, EC 2.7.1.23). Catalysed by NAD+ kinase: MAV_3076.
NAD+ <=> NADP+. NADPH + NAD+ <=> NADP+ + NADH (R00112, EC 1.6.1.1). Catalysed by NAD(P) transhydrogenase: MAV_3606.
NAD+ <=> Nicotinamide. NAD+ + Histone N6-acetyl-L-lysine + H2O <=> Nicotinamide + Histone-L-lysine + O-Acetyl-ADP-ribose + H+ (R10633, EC 2.3.1.286). Catalysed by NAD-dependent protein deacetylase/lipoamidase: MAV_1289.
NAD+ <=> Nicotinamide. NAD+ + Protein N6-acetyl-L-lysine + H2O <=> Nicotinamide + Protein lysine + O-Acetyl-ADP-ribose + H+ (R10634, EC 2.3.1.286). Catalysed by NAD-dependent protein deacetylase/lipoamidase: MAV_1289.
NAD+ <=> NADP+. NADPH + NAD+ + H+ <=> NADP+ + NADH + H+ (R13176, EC 7.1.1.1). Catalysed by proton-translocating NAD(P)+ transhydrogenase subunit alpha: MAV_5141, MAV_5142; proton-translocating NAD(P)+ transhydrogenase subunit beta: MAV_5140.
dGDP <=> dGTP. dGTP + Pyruvate <=> dGDP + Phosphoenolpyruvate (R01858, EC 2.7.1.40). Catalysed by pyruvate kinase: pyk.
dGDP <=> dGMP. ATP + dGMP <=> ADP + dGDP (R02090, EC 2.7.4.8). Catalysed by guanylate kinase: MAV_3385.
dCDP <=> dCMP. ATP + dCMP <=> ADP + dCDP (R01665, EC 2.7.4.25). Catalysed by CMP/dCMP kinase: cmk.
Links Enzyme N6-(lipoyl)lysine + 4-Methyl-2-oxopentanoate and [Dihydrolipoyllysine-residue (2-methylpropanoyl)transferase] S-(3-methylbutanoyl)dihydrolipoyllysine. 4-Methyl-2-oxopentanoate + Enzyme N6-(lipoyl)lysine <=> [Dihydrolipoyllysine-residue (2-methylpropanoyl)transferase] S-(3-methylbutanoyl)dihydrolipoyllysine + CO2 (R01702, EC 1.2.4.4). Catalysed by 2-oxoisovalerate dehydrogenase E1 component subunit alpha: MAV_1675; 2-oxoisovalerate dehydrogenase E1 component subunit beta: MAV_1676.
L-Alanine <=> Pyruvate. L-Alanine + NAD+ + H2O <=> Pyruvate + Ammonia + NADH + H+ (R00396, EC 1.4.1.1). Catalysed by alanine dehydrogenase: ald (MAV_3674).
L-Alanine <=> D-Alanine (R00401, EC 5.1.1.1). Catalysed by alanine racemase: alr (MAV_4372).
Formate <=> CO2. Formate + NAD+ <=> H+ + CO2 + NADH (R00519, EC 1.17.1.9). Catalysed by formate dehydrogenase: MAV_4930; formate dehydrogenase major subunit: MAV_0421, MAV_0422; formate dehydrogenase iron-sulfur subunit: MAV_0423.
L-Citrulline <=> L-Arginine. L-Arginine + H2O <=> L-Citrulline + Ammonia (R00552, EC 3.5.3.6). Catalysed by arginine deiminase: arcA (MAV_1125).
4-Guanidinobutanamide <=> 4-Guanidinobutanoate. 4-Guanidinobutanamide + H2O <=> 4-Guanidinobutanoate + Ammonia (R03180, EC 3.5.1.4). Catalysed by amidase: MAV_0676, MAV_1414, MAV_2032.
D-Arginine <=> 5-Guanidino-2-oxopentanoate. D-Arginine + H2O + Oxygen <=> 5-Guanidino-2-oxopentanoate + Ammonia + Hydrogen peroxide (R02923, EC 1.4.3.3). Catalysed by D-amino-acid oxidase: MAV_2796.
Indole <=> L-Tryptophan. L-Serine + Indole <=> L-Tryptophan + H2O (R00674, EC 4.2.1.20). Catalysed by tryptophan synthase alpha chain: trpA; tryptophan synthase beta chain: trpB.
Pyridoxal phosphate <=> Pyridoxamine phosphate. Pyridoxamine phosphate + H2O + Oxygen <=> Pyridoxal phosphate + Ammonia + Hydrogen peroxide (R00277, EC 1.4.3.5). Catalysed by pyridoxamine 5'-phosphate oxidase: pdxH.
D-Gluconic acid <=> 6-Phospho-D-gluconate. ATP + D-Gluconic acid <=> ADP + 6-Phospho-D-gluconate (R01737, EC 2.7.1.12). Catalysed by gluconokinase: aroK (MAV_2468).
O-Phospho-L-serine <=> L-Cysteine. O-Phospho-L-serine + Hydrogen sulfide <=> L-Cysteine + Orthophosphate (R07274, EC 2.5.1.47). Catalysed by cysteine synthase: MAV_0444, cysK.
Tryptamine <=> Indole-3-acetaldehyde. Tryptamine + H2O + Oxygen <=> Indole-3-acetaldehyde + Ammonia + Hydrogen peroxide (R02173, EC 1.4.3.4). Catalysed by monoamine oxidase: MAV_4062.
Androstenedione <=> Androsta-1,4-diene-3,17-dione. Androstenedione + Acceptor <=> Androsta-1,4-diene-3,17-dione + Reduced acceptor (R09884, EC 1.3.99.4). Catalysed by 3-oxosteroid 1-dehydrogenase: MAV_0624, MAV_0880, MAV_2953, MAV_3039, MAV_4249.
Androsta-1,4-diene-3,17-dione <=> 9alpha-Hydroxyandrosta-1,4-diene-3,17-dione. Androsta-1,4-diene-3,17-dione + 2 Reduced ferredoxin + 2 H+ + Oxygen <=> 9alpha-Hydroxyandrosta-1,4-diene-3,17-dione + 2 Oxidized ferredoxin + H2O (R09860, EC 1.14.15.30). Catalysed by 3-ketosteroid 9alpha-monooxygenase subunit A: MAV_0633, MAV_1603, MAV_1857, MAV_3037, MAV_3666; 3-ketosteroid 9alpha-monooxygenase subunit B: MAV_0590.
3-Hydroxy-9,10-secoandrosta-1,3,5(10)-triene-9,17-dione <=> 3,4-Dihydroxy-9,10-secoandrosta-1,3,5(10)-triene-9,17-dione. 3-Hydroxy-9,10-secoandrosta-1,3,5(10)-triene-9,17-dione + Reduced FMN + Oxygen <=> 3,4-Dihydroxy-9,10-secoandrosta-1,3,5(10)-triene-9,17-dione + FMN + H2O (R09819, EC 1.14.14.12). Catalysed by 3-hydroxy-9,10-secoandrosta-1,3,5(10)-triene-9,17-dione monooxygenase: MAV_0591, MAV_2166, MAV_3020; 3-hydroxy-9,10-secoandrosta-1,3,5(10)-triene-9,17-dione monooxygenase reductase component: MAV_0594.
3,4-Dihydroxy-9,10-secoandrosta-1,3,5(10)-triene-9,17-dione <=> 3-Hydroxy-5,9,17-trioxo-4,5:9,10-disecoandrosta-1(10),2-dien-4-oate. 3,4-Dihydroxy-9,10-secoandrosta-1,3,5(10)-triene-9,17-dione + Oxygen <=> 3-Hydroxy-5,9,17-trioxo-4,5:9,10-disecoandrosta-1(10),2-dien-4-oate (R04597, EC 1.13.11.25). Catalysed by 3,4-dihydroxy-9,10-secoandrosta-1,3,5(10)-triene-9,17-dione 4,5-dioxygenase: MAV_0593, MAV_3021.
3-Hydroxy-5,9,17-trioxo-4,5:9,10-disecoandrosta-1(10),2-dien-4-oate <=> 3-[(3aS,4S,7aS)-7a-Methyl-1,5-dioxo-octahydro-1H-inden-4-yl]propanoate. 3-Hydroxy-5,9,17-trioxo-4,5:9,10-disecoandrosta-1(10),2-dien-4-oate + H2O <=> 3-[(3aS,4S,7aS)-7a-Methyl-1,5-dioxo-octahydro-1H-inden-4-yl]propanoate + (2Z,4Z)-2-Hydroxyhexa-2,4-dienoate (R09883, EC 3.7.1.17). Catalysed by 4,5:9,10-diseco-3-hydroxy-5,9,17-trioxoandrosta-1(10),2-diene-4-oate hydrolase: MAV_0592, MAV_2517.
3-[(3aS,4S,7aS)-7a-Methyl-1,5-dioxo-octahydro-1H-inden-4-yl]propanoate <=> 3-[(3aS,4S,7aS)-7a-Methyl-1,5-dioxo-octahydro-1H-inden-4-yl]propanoyl-CoA. ATP + 3-[(3aS,4S,7aS)-7a-Methyl-1,5-dioxo-octahydro-1H-inden-4-yl]propanoate + CoA <=> AMP + Diphosphate + 3-[(3aS,4S,7aS)-7a-Methyl-1,5-dioxo-octahydro-1H-inden-4-yl]propanoyl-CoA (R10769, EC 6.2.1.41). Catalysed by HIP---CoA ligase: fadD (MAV_0600), MAV_0971.
Thymine <=> Thymidine. Thymidine + Orthophosphate <=> Thymine + 2-Deoxy-D-ribose 1-phosphate (R01570, EC 2.4.2.4). Catalysed by thymidine phosphorylase: MAV_4295.
dTTP <=> dTMP. dTTP + H2O <=> dTMP + Diphosphate (R11323, EC 3.6.1.9, 3.6.1.-). Catalysed by nucleoside triphosphate diphosphatase: MAV_1162; nucleoside triphosphate pyrophosphatase: maf.
7,8-Diaminononanoate <=> 8-Amino-7-(carboxyamino)nonanoate. 7,8-Diaminononanoate + CO2 <=> 8-Amino-7-(carboxyamino)nonanoate (R12933, EC 6.3.3.3). Catalysed by dethiobiotin synthetase: bioD.
Pimeloyl-CoA <=> 6-Carboxyhex-2-enoyl-CoA. Pimeloyl-CoA + NAD+ <=> 6-Carboxyhex-2-enoyl-CoA + NADH + H+ (R05311, EC 1.3.1.62). Catalysed by pimeloyl-CoA dehydrogenase large subunit: MAV_1766; pimeloyl-CoA dehydrogenase small subunit: MAV_1765.
3-Hydroxypimeloyl-CoA <=> 3-Oxopimeloyl-CoA. 3-Hydroxypimeloyl-CoA + NAD+ <=> 3-Oxopimeloyl-CoA + NADH + H+ (R05305, EC 1.1.1.35). Catalysed by 3-hydroxyacyl-CoA dehydrogenase / enoyl-CoA hydratase / 3-hydroxybutyryl-CoA epimerase: MAV_0981, MAV_2701.
3-Oxopimeloyl-CoA <=> Glutaryl-CoA. 3-Oxopimeloyl-CoA + CoA <=> Glutaryl-CoA + Acetyl-CoA (R05586, EC 2.3.1.16). Catalysed by acetyl-CoA acyltransferase: MAV_0604, MAV_0615, MAV_1863, MAV_2127, MAV_5069, MAV_0909, MAV_1276, MAV_3681, MAV_4185.
Biotin <=> Biotinyl-5'-AMP. ATP + Biotin <=> Diphosphate + Biotinyl-5'-AMP (R01074, EC 6.3.4.15). Catalysed by BirA family transcriptional regulator, biotin operon repressor / biotin---[acetyl-CoA-carboxylase] ligase: MAV_4248.
Biotinyl-5'-AMP <=> Holo-[carboxylase]. Biotinyl-5'-AMP + Apo-[carboxylase] <=> AMP + Holo-[carboxylase] (R05145, EC 6.3.4.15). Catalysed by BirA family transcriptional regulator, biotin operon repressor / biotin---[acetyl-CoA-carboxylase] ligase: MAV_4248.
HCO3- <=> CO2. HCO3- + H+ <=> CO2 + H2O (R10092, EC 4.2.1.1). Catalysed by carbonic anhydrase: MAV_0565, MAV_1434.
ADP-glucose <=> alpha-Maltose 1-phosphate. ADP-glucose + D-Glucose 1-phosphate <=> ADP + alpha-Maltose 1-phosphate (R11530, EC 2.4.1.342). Catalysed by alpha-maltose-1-phosphate synthase: MAV_1357.
alpha-Maltose 1-phosphate <=> Amylose. alpha-Maltose 1-phosphate + Amylose(n) <=> Orthophosphate + Amylose(n+2) (R09994, EC 2.4.99.16). Catalysed by starch synthase (maltosyl-transferring): MAV_1547.
Starch <=> Dextrin. Starch <=> Dextrin + Maltose (R02112, EC 3.2.1.1, 3.2.1.133). Catalysed by cyclomaltodextrinase / maltogenic alpha-amylase / neopullulanase: MAV_2842; maltose alpha-D-glucosyltransferase / alpha-amylase: treS (MAV_5186).
Cyclomaltodextrin <=> Maltodextrin. Cyclomaltodextrin + H2O <=> Maltodextrin (R03122, EC 3.2.1.54). Catalysed by cyclomaltodextrinase / maltogenic alpha-amylase / neopullulanase: MAV_2842.
Maltodextrin <=> Maltose. Maltodextrin + H2O <=> Maltose (R11262, EC 3.2.1.1, 3.2.1.133). Catalysed by cyclomaltodextrinase / maltogenic alpha-amylase / neopullulanase: MAV_2842; maltose alpha-D-glucosyltransferase / alpha-amylase: treS.
Maltose <=> D-Glucose. Maltose + H2O <=> 2 D-Glucose (R00028, EC 3.2.1.20). Catalysed by alpha-glucosidase: MAV_1700.
Maltose <=> alpha,alpha-Trehalose (R01557, EC 5.4.99.16). Catalysed by maltose alpha-D-glucosyltransferase / alpha-amylase: treS.
Maltose <=> D-Glucose. Amylose + n D-Glucose <=> n Maltose (R05196, EC 2.4.1.25). Catalysed by 4-alpha-glucanotransferase: malQ.
Maltose <=> alpha-Maltose 1-phosphate. ATP + Maltose <=> ADP + alpha-Maltose 1-phosphate (R09945, EC 2.7.1.175). Catalysed by maltokinase: MAV_5185.
4a-Hydroxytetrahydrobiopterin <=> Dihydrobiopterin. 4a-Hydroxytetrahydrobiopterin <=> Dihydrobiopterin + H2O (R04734, EC 4.2.1.96). Catalysed by 4a-hydroxytetrahydrobiopterin dehydratase: MAV_1299.
Tetrahydrobiopterin <=> 7,8-Dihydrobiopterin. Tetrahydrobiopterin + NADP+ <=> 7,8-Dihydrobiopterin + NADPH + H+ (R11765, EC 1.5.1.3). Catalysed by dihydrofolate reductase: folA.
Naringenin <=> Naringenin 7-O-beta-D-glucoside. Naringenin 7-O-beta-D-glucoside + H2O <=> Naringenin + beta-D-Glucose (R13081, EC 3.2.1.21). Catalysed by beta-glucosidase: MAV_4994.
Tyramine <=> 4-Hydroxyphenylacetaldehyde. Tyramine + H2O + Oxygen <=> 4-Hydroxyphenylacetaldehyde + Ammonia + Hydrogen peroxide (R02382, EC 1.4.3.4). Catalysed by monoamine oxidase: MAV_4062.
Trehalose dimycolate <=> Mycolic acid. Trehalose dimycolate + H2O <=> Mycolic acid + Trehalose monomycolate (R13279). Catalysed by trehalose dimycolate hydrolase: MAV_4283; trehalose dimycolate hydrolase: MAV_4394.
(S)-4-Hydroxymandelonitrile <=> Dhurrin. Dhurrin + H2O <=> (S)-4-Hydroxymandelonitrile + beta-D-Glucose (R10035, EC 3.2.1.21). Catalysed by beta-glucosidase: MAV_4994.
Galactosylceramide <=> Sulfatide. Sulfatide + H2O <=> Galactosylceramide + Sulfate (R04856, EC 3.1.6.1). Catalysed by arylsulfatase: MAV_2989.
Reduced FMN <=> Dimethylbenzimidazole. Reduced FMN + Oxygen <=> Dimethylbenzimidazole + D-Erythrose 4-phosphate + H2O (R09083, EC 1.13.11.79). Catalysed by 5,6-dimethylbenzimidazole synthase: bluB (MAV_4857).
2-Hydroxyhepta-2,4-dienedioate <=> 2,4-Dihydroxyhept-2-enedioate. 2-Hydroxyhepta-2,4-dienedioate + H2O <=> 2,4-Dihydroxyhept-2-enedioate (R06897, EC 4.2.1.-). Catalysed by 2-oxo-hept-3-ene-1,7-dioate hydratase: hpaH (MAV_1906), hpaH (MAV_2617).
2-Oxohept-3-enedioate <=> 2,4-Dihydroxyhept-2-enedioate. 2-Oxohept-3-enedioate + H2O <=> 2,4-Dihydroxyhept-2-enedioate (R04132, EC 4.2.1.-). Catalysed by 2-oxo-hept-3-ene-1,7-dioate hydratase: hpaH.
S-(Hydroxymethyl)glutathione <=> S-Formylglutathione. S-(Hydroxymethyl)glutathione + NAD+ <=> S-Formylglutathione + NADH + H+ (R06983, EC 1.1.1.284). Catalysed by S-(hydroxymethyl)glutathione dehydrogenase / alcohol dehydrogenase: MAV_0705.
Molybdoenzyme molybdenum cofactor <=> Guanylyl molybdenum cofactor. Molybdoenzyme molybdenum cofactor + GTP <=> Guanylyl molybdenum cofactor + Diphosphate (R11581, EC 2.7.7.77). Catalysed by molybdenum cofactor guanylyltransferase: MAV_1719.
Dopamine <=> 3,4-Dihydroxyphenylacetaldehyde. Dopamine + H2O + Oxygen <=> 3,4-Dihydroxyphenylacetaldehyde + Ammonia + Hydrogen peroxide (R04300, EC 1.4.3.4). Catalysed by monoamine oxidase: MAV_4062.
Dopamine <=> 3-Methoxytyramine. S-Adenosyl-L-methionine + Dopamine <=> S-Adenosyl-L-homocysteine + 3-Methoxytyramine (R04301, EC 2.1.1.6). Catalysed by catechol O-methyltransferase: MAV_3069.
3-Methoxytyramine <=> 3-Methoxy-4-hydroxyphenylacetaldehyde. 3-Methoxytyramine + H2O + Oxygen <=> 3-Methoxy-4-hydroxyphenylacetaldehyde + Hydrogen peroxide + Ammonia (R04890, EC 1.4.3.4). Catalysed by monoamine oxidase: MAV_4062.
Homovanillate <=> 3,4-Dihydroxyphenylacetate. S-Adenosyl-L-methionine + 3,4-Dihydroxyphenylacetate <=> S-Adenosyl-L-homocysteine + Homovanillate (R03304, EC 2.1.1.6). Catalysed by catechol O-methyltransferase: MAV_3069.
5-Oxoproline <=> L-Glutamate. ATP + 5-Oxoproline + 2 H2O <=> ADP + Orthophosphate + L-Glutamate (R00251, EC 3.5.2.9). Catalysed by 5-oxoprolinase (ATP-hydrolysing) subunit A: MAV_0580.
Propanoate <=> Propanoyl-CoA. ATP + Propanoate + CoA <=> AMP + Diphosphate + Propanoyl-CoA (R00925, EC 6.2.1.1). Catalysed by acetyl-CoA synthetase: acsA.
Propanoate <=> Propanoyl phosphate. ATP + Propanoate <=> ADP + Propanoyl phosphate (R01353, EC 2.7.2.1). Catalysed by acetate kinase: ackA.
D-Tagatose 6-phosphate <=> D-Tagatose 1,6-bisphosphate. D-Tagatose 6-phosphate + ATP <=> D-Tagatose 1,6-bisphosphate + ADP (R03236, EC 2.7.1.11). Catalysed by ATP-dependent phosphofructokinase / diphosphate-dependent phosphofructokinase: MAV_3858.
myo-Inositol 4-phosphate <=> myo-Inositol. myo-Inositol 4-phosphate + H2O <=> myo-Inositol + Orthophosphate (R01186, EC 3.1.3.25). Catalysed by myo-inositol-1(or 4)-monophosphatase: MAV_3182, MAV_3593, MAV_4484.
4-Aminobutyraldehyde <=> 4-Aminobutanoate. 4-Aminobutyraldehyde + NADP+ + H2O <=> 4-Aminobutanoate + NADPH + H+ (R01986, EC 1.2.1.3). Catalysed by aldehyde dehydrogenase (NAD+): MAV_0713, MAV_0944, MAV_1275, MAV_1340, MAV_1643, MAV_1825, MAV_1922, MAV_1944, MAV_2564, MAV_2647, MAV_4946, MAV_5095, MAV_5147, MAV_5202.
4-Aminobutyraldehyde <=> 4-Aminobutanoate. 4-Aminobutyraldehyde + NAD+ + H2O <=> 4-Aminobutanoate + NADH + H+ (R02549, EC 1.2.1.3). Catalysed by aldehyde dehydrogenase (NAD+): MAV_0713, MAV_0944, MAV_1275, MAV_1340, MAV_1643, MAV_1825, MAV_1922, MAV_1944, MAV_2564, MAV_2647, MAV_4946, MAV_5095, MAV_5147, MAV_5202.
L-Noradrenaline <=> 3,4-Dihydroxymandelaldehyde. L-Noradrenaline + H2O + Oxygen <=> 3,4-Dihydroxymandelaldehyde + Ammonia + Hydrogen peroxide (R02532, EC 1.4.3.4). Catalysed by monoamine oxidase: MAV_4062.
3,4-Dihydroxymandelaldehyde <=> L-Adrenaline. L-Adrenaline + H2O + Oxygen <=> 3,4-Dihydroxymandelaldehyde + Methylamine + Hydrogen peroxide (R02919, EC 1.4.3.4). Catalysed by monoamine oxidase: MAV_4062.
L-Adrenaline <=> L-Metanephrine. S-Adenosyl-L-methionine + L-Adrenaline <=> S-Adenosyl-L-homocysteine + L-Metanephrine (R02920, EC 2.1.1.6). Catalysed by catechol O-methyltransferase: MAV_3069.
L-Metanephrine <=> 3-Methoxy-4-hydroxyphenylglycolaldehyde. L-Metanephrine + H2O + Oxygen <=> 3-Methoxy-4-hydroxyphenylglycolaldehyde + Hydrogen peroxide + Methylamine (R04894, EC 1.4.3.4). Catalysed by monoamine oxidase: MAV_4062.
3,4-Dihydroxymandelaldehyde <=> 3,4-Dihydroxyphenylethyleneglycol. 3,4-Dihydroxyphenylethyleneglycol + NAD+ <=> 3,4-Dihydroxymandelaldehyde + NADH + H+ (R04880, EC 1.1.1.1). Catalysed by alcohol dehydrogenase: MAV_5022; S-(hydroxymethyl)glutathione dehydrogenase / alcohol dehydrogenase: MAV_0705; alcohol dehydrogenase, propanol-preferring: MAV_2857.
3,4-Dihydroxyphenylethyleneglycol <=> 3-Methoxy-4-hydroxyphenylethyleneglycol. S-Adenosyl-L-methionine + 3,4-Dihydroxyphenylethyleneglycol <=> S-Adenosyl-L-homocysteine + 3-Methoxy-4-hydroxyphenylethyleneglycol (R04881, EC 2.1.1.6). Catalysed by catechol O-methyltransferase: MAV_3069.
3,4-Dihydroxymandelate <=> 3-Methoxy-4-hydroxymandelate. S-Adenosyl-L-methionine + 3,4-Dihydroxymandelate <=> S-Adenosyl-L-homocysteine + 3-Methoxy-4-hydroxymandelate (R04887, EC 2.1.1.6). Catalysed by catechol O-methyltransferase: MAV_3069.
L-Noradrenaline <=> L-Normetanephrine. S-Adenosyl-L-methionine + L-Noradrenaline <=> S-Adenosyl-L-homocysteine + L-Normetanephrine (R02534, EC 2.1.1.6). Catalysed by catechol O-methyltransferase: MAV_3069.
L-Normetanephrine <=> 3-Methoxy-4-hydroxyphenylglycolaldehyde. L-Normetanephrine + H2O + Oxygen <=> 3-Methoxy-4-hydroxyphenylglycolaldehyde + Ammonia + Hydrogen peroxide (R04893, EC 1.4.3.4). Catalysed by monoamine oxidase: MAV_4062.
L-Glutamate 5-semialdehyde <=> L-Glutamate. L-Glutamate 5-semialdehyde + NAD+ + H2O <=> L-Glutamate + NADH + H+ (R00245, EC 1.2.1.88). Catalysed by 1-pyrroline-5-carboxylate dehydrogenase: pruA.
3'-Phosphoadenylyl sulfate <=> Adenylyl sulfate. 3'-Phosphoadenylyl sulfate + H2O <=> Adenylyl sulfate + Orthophosphate (R00508, EC 3.1.3.7). Catalysed by 3'(2'), 5'-bisphosphate nucleotidase: MAV_2129, MAV_2360; bifunctional oligoribonuclease and PAP phosphatase NrnA: MAV_3691.
UDP-L-arabinose <=> UDP-L-arabinofuranose (R09009, EC 5.4.99.9). Catalysed by UDP-galactopyranose mutase: glf.
sn-Glycerol 3-phosphate <=> Glycerol. sn-Glycerol 3-phosphate + H2O <=> Glycerol + Orthophosphate (R00841, EC 3.1.3.21). Catalysed by glycerol-1-phosphatase: MAV_3079.
sn-Glycerol 3-phosphate <=> Glycerone phosphate. sn-Glycerol 3-phosphate + NAD+ <=> Glycerone phosphate + NADH + H+ (R00842, EC 1.1.1.94). Catalysed by glycerol-3-phosphate dehydrogenase (NAD(P)+): MAV_4577.
sn-Glycerol 3-phosphate <=> Glycerone phosphate. sn-Glycerol 3-phosphate + NADP+ <=> Glycerone phosphate + NADPH + H+ (R00844, EC 1.1.1.94). Catalysed by glycerol-3-phosphate dehydrogenase (NAD(P)+): MAV_4577.
sn-Glycerol 3-phosphate <=> Glycerol. ATP + Glycerol <=> ADP + sn-Glycerol 3-phosphate (R00847, EC 2.7.1.30). Catalysed by glycerol kinase: glpK (MAV_0406).
sn-Glycerol 3-phosphate <=> Glycerone phosphate. sn-Glycerol 3-phosphate + FAD <=> Glycerone phosphate + FADH2 (R00848, EC 1.1.5.3). Catalysed by glycerol-3-phosphate dehydrogenase: MAV_2188, MAV_4278.
Acylglycerone phosphate <=> O-Alkylglycerone phosphate. Acylglycerone phosphate + Long-chain alcohol <=> O-Alkylglycerone phosphate + Long-chain acid anion (R04311, EC 2.5.1.26). Catalysed by alkyldihydroxyacetonephosphate synthase: MAV_2186.
1,2-Diacyl-sn-glycerol <=> Phosphatidate. ATP + 1,2-Diacyl-sn-glycerol <=> ADP + Phosphatidate (R02240, EC 2.7.1.107). Catalysed by diacylglycerol kinase (ATP): MAV_2184.
N-Acetyl-D-glucosamine 6-phosphate <=> D-Glucosamine 6-phosphate. N-Acetyl-D-glucosamine 6-phosphate + H2O <=> D-Glucosamine 6-phosphate + Acetate (R02059, EC 3.5.1.25). Catalysed by N-acetylglucosamine-6-phosphate deacetylase: nagA (MAV_4307).
cis-4-Hydroxy-D-proline <=> 1-Pyrroline-4-hydroxy-2-carboxylate. cis-4-Hydroxy-D-proline + Oxygen <=> 1-Pyrroline-4-hydroxy-2-carboxylate + Hydrogen peroxide (R04221, EC 1.4.3.3). Catalysed by D-amino-acid oxidase: MAV_2796.
CDP-diacylglycerol <=> Phosphatidylglycerophosphate. CDP-diacylglycerol + sn-Glycerol 3-phosphate <=> CMP + Phosphatidylglycerophosphate (R01801, EC 2.7.8.5). Catalysed by CDP-diacylglycerol---glycerol-3-phosphate 3-phosphatidyltransferase: pgsA (MAV_3637).
CDP-diacylglycerol + Phosphatidylglycerol <=> Cardiolipin. Phosphatidylglycerol + CDP-diacylglycerol <=> Cardiolipin + CMP (R02030, EC 2.7.8.41). Catalysed by cardiolipin synthase (CMP-forming): MAV_2893.
D-Glucose 6-phosphate <=> D-Glucose. ATP + D-Glucose <=> ADP + D-Glucose 6-phosphate (R00299, EC 2.7.1.2). Catalysed by glucokinase: MAV_4510.
D-Glucose 6-phosphate <=> D-Fructose 6-phosphate (R00771, EC 5.3.1.9). Catalysed by glucose-6-phosphate isomerase: pgi.
D-Glucose 6-phosphate <=> 1D-myo-Inositol 3-phosphate (R07324, EC 5.5.1.4). Catalysed by myo-inositol-1-phosphate synthase: MAV_0067.
D-Ornithine <=> 5-Amino-2-oxopentanoic acid. D-Ornithine + H2O + Oxygen <=> 5-Amino-2-oxopentanoic acid + Ammonia + Hydrogen peroxide (R02457, EC 1.4.3.3). Catalysed by D-amino-acid oxidase: MAV_2796.
Glutathione <=> Cys-Gly. Glutathione + H2O <=> Cys-Gly + L-Glutamate (R00494, EC 3.4.19.13). Catalysed by gamma-glutamyltranspeptidase / glutathione hydrolase: ggt (MAV_0717).
Cys-Gly <=> Glycine + L-Cysteine. Cys-Gly + H2O <=> L-Cysteine + Glycine (R00899, EC 3.4.11.1, 3.4.11.2). Catalysed by leucyl aminopeptidase: MAV_2279; aminopeptidase N: pepN (MAV_1704).
Glutathione <=> (5-L-Glutamyl)-L-amino acid. Glutathione + L-Amino acid <=> Cys-Gly + (5-L-Glutamyl)-L-amino acid (R01262, EC 2.3.2.2). Catalysed by gamma-glutamyltranspeptidase / glutathione hydrolase: ggt.
R-S-Glutathione <=> R-S-Cysteinylglycine. R-S-Glutathione + H2O <=> R-S-Cysteinylglycine + L-Glutamate (R03916, EC 2.3.2.2). Catalysed by gamma-glutamyltranspeptidase / glutathione hydrolase: ggt.
R-S-Cysteinylglycine <=> S-Substituted L-cysteine. R-S-Cysteinylglycine + H2O <=> S-Substituted L-cysteine + Glycine (R04951, EC 3.4.11.1, 3.4.11.2). Catalysed by leucyl aminopeptidase: MAV_2279; aminopeptidase N: pepN.
Glutathione disulfide <=> Glutathione. Hydrogen peroxide + 2 Glutathione <=> Glutathione disulfide + 2 H2O (R00274, EC 1.11.1.9). Catalysed by glutathione peroxidase: MAV_4129.
L-Fuculose 1-phosphate <=> Glycerone phosphate. L-Fuculose 1-phosphate <=> Glycerone phosphate + (S)-Lactaldehyde (R02262, EC 4.1.2.17). Catalysed by L-fuculose-phosphate aldolase: MAV_3452, MAV_4439.
Nitroalkane <=> Nitrite. Ethylnitronate + Oxygen + Reduced FMN <=> Acetaldehyde + Nitrite + FMN + H2O (R00025, EC 1.13.12.16). Catalysed by nitronate monooxygenase: MAV_2791, MAV_2990, MAV_3496, MAV_3673, MAV_4991.
Peptide <=> L-Proline. Peptide + H2O <=> L-Proline + Peptide (R00135, EC 3.4.11.5). Catalysed by proline iminopeptidase: MAV_0868.
L-Asparagine <=> L-Aspartate. L-Asparagine + H2O <=> L-Aspartate + Ammonia (R00485, EC 3.5.1.1). Catalysed by L-asparaginase: MAV_3233.
